Results_151015_negative_control_0.25_iMM904_NADcorrected_1127_FTHFLm (tlawrence3/Tasmanian-Devil): Purine and Pyrimidine Biosynthesis
Organism: Saccharomyces cerevisiae S288C
17 reactions and 21 genes.
The model file names no subsystems; reactions are grouped by the subsystem or pathway that their identifiers have in BiGG, VMH, KEGG or MetaCyc, so a group may be only a fragment of its pathway.

1. Adenylosuccinate lyase (R_ADSL2r), EC 4.3.2.2
   S 2 5 Amino 1 5 phospho D ribosyl imidazole 4 carboxamidosuccinate ⇌ 5 Amino 1 5 Phospho D ribosyl imidazole 4 carboxamide + Fumarate  (cytosol)
   Genes: ADE13

2. Phosphoribosylaminoimidazolecarboxamide formyltransferase (R_AICART), EC 2.1.2.3
   10_Formyltetrahydrofolate + 5 Amino 1 5 Phospho D ribosyl imidazole 4 carboxamide ⇌ 5 Formamido 1 5 phospho D ribosyl imidazole 4 carboxamide + 5 6 7 8 Tetrahydrofolate  (cytosol)
   Genes: ADE16 or ADE17

3. IMP cyclohydrolase (R_IMPC), EC 2.1.2.3, 3.5.4.10
   H2O + IMP ⇌ 5 Formamido 1 5 phospho D ribosyl imidazole 4 carboxamide  (cytosol)
   Genes: ADE16 or ADE17

4. Adenylsuccinate lyase (R_ADSL1r), EC 4.3.2.2
   N6 1 2 Dicarboxyethyl AMP ⇌ AMP + Fumarate  (cytosol)
   Genes: ADE13

5. Adenylosuccinate synthase (R_ADSS), EC 6.3.4.4
   L_Aspartate + GTP + IMP → N6 1 2 Dicarboxyethyl AMP + GDP + 2 H + Phosphate  (cytosol)
   Genes: ADE12

6. Aspartate carbamoyltransferase (R_ASPCT), EC 2.1.3.2
   L_Aspartate + Carbamoyl_phosphate → N Carbamoyl L aspartate + H + Phosphate  (cytosol)
   Genes: URA2

7. Dihydroorotase (R_DHORTS), EC 3.5.2.3
   S Dihydroorotate + H2O ⇌ N Carbamoyl L aspartate + H  (cytosol)
   Genes: URA4 or URA2

8. CTP synthase (glutamine) (R_CTPS2), EC 6.3.4.2
   ATP + L_Glutamine + H2O + UTP → ADP + CTP + L_Glutamate + 2 H + Phosphate  (cytosol)
   Genes: URA7 or URA8

9. Dihydoorotic acid dehydrogenase  irreversible (R_DHORDi), EC 1.3.99.11
   S Dihydroorotate + O2 → Hydrogen_peroxide + Orotate  (cytosol)
   Genes: URA1

10. Orotate phosphoribosyltransferase (R_ORPT), EC 2.4.2.10
   Orotidine 5 phosphate + Diphosphate ⇌ Orotate + 5 Phospho alpha D ribose 1 diphosphate  (cytosol)
   Genes: URA5 or URA10

11. Glutamine phosphoribosyldiphosphate amidotransferase (R_GLUPRT), EC 2.4.2.14
   L_Glutamine + H2O + 5 Phospho alpha D ribose 1 diphosphate → L_Glutamate + Diphosphate + 5 Phospho beta D ribosylamine  (cytosol)
   Genes: ADE4

12. Phosphoribosylglycinamide synthase (R_PRAGSr), EC 6.3.4.13
   ATP + Glycine + 5 Phospho beta D ribosylamine ⇌ ADP + N1 5 Phospho D ribosyl glycinamide + H + Phosphate  (cytosol)
   Genes: ADE57

13. Guanylate kinase  GMPdATP (R_GK2), EC 2.7.4.8
   dATP + GMP ⇌ dADP + GDP  (cytosol)
   Genes: GUK1

14. IMP dehydrogenase (R_IMPD), EC 1.1.1.205
   H2O + IMP + Nicotinamide adenine dinucleotide → H + Nicotinamide adenine dinucleotide reduced + Xanthosine 5 phosphate  (cytosol)
   Genes: IMD2 or IMD3 or YAR075W or IMD4 or YAR073W

15. Orotidine-5'-phosphate decarboxylase (R_OMPDC), EC 4.1.1.23
   H + Orotidine 5 phosphate → CO2 + UMP  (cytosol)
   Genes: URA3

16. Phosphoribosylformylglycinamidine synthase (R_PRFGS), EC 6.3.5.3
   ATP + N2 Formyl N1 5 phospho D ribosyl glycinamide + L_Glutamine + H2O → ADP + 2 Formamido N1 5 phospho D ribosyl acetamidine + L_Glutamate + H + Phosphate  (cytosol)
   Genes: ADE6

17. Phosphoribosylaminoimidazole synthase (R_PRAIS), EC 6.3.3.1
   ATP + 2 Formamido N1 5 phospho D ribosyl acetamidine → ADP + 5 amino 1 5 phospho D ribosyl imidazole + 2 H + Phosphate  (cytosol)
   Genes: ADE57

Genes: ADE13, ADE12, ADE16, ADE17, URA2, URA7, URA8, URA1, URA4, GUK1, ADE4, IMD2, IMD3, YAR075W, IMD4, YAR073W, URA3, URA5, URA10, ADE57, ADE6